Cardiolipin Biosynthesis CL(13:0/15:0/16:0/i-17:0) (SMP0225909)

Organism: Homo sapiens
Category: Metabolite Pathway / Metabolic

Summary
Cardiolipin (CL) is an important component of the inner mitochondrial membrane where it constitutes about 20% of the total lipid composition. It is essential for the optimal function of numerous enzymes that are involved in mitochondrial energy metabolism (Wikipedia). Cardiolipin biosynthesis occurs mainly in the mitochondria, but there also exists an alternative synthesis route for CDP-diacylglycerol that takes place in the endoplasmic reticulum. This second route may supplement this pathway. All membrane-localized enzymes are coloured dark green in the image. First, dihydroxyacetone phosphate (or glycerone phosphate) from glycolysis is used by the cytosolic enzyme glycerol-3-phosphate dehydrogenase [NAD(+)] to synthesize sn-glycerol 3-phosphate. Second, the mitochondrial outer membrane enzyme glycerol-3-phosphate acyltransferase esterifies an acyl-group to the sn-1 position of sn-glycerol 3-phosphate to form 1-acyl-sn-glycerol 3-phosphate (lysophosphatidic acid or LPA). Third, the enzyme 1-acyl-sn-glycerol-3-phosphate acyltransferase converts LPA into phosphatidic acid (PA or 1,2-diacyl-sn-glycerol 3-phosphate) by esterifying an acyl-group to the sn-2 position of the glycerol backbone. PA is then transferred to the inner mitochondrial membrane to continue cardiolipin synthesis. Fourth, magnesium-dependent phosphatidate cytidylyltransferase catalyzes the conversion of PA into CDP-diacylglycerol. Fifth, CDP-diacylglycerol--glycerol-3-phosphate 3-phosphatidyltransferase synthesizes phosphatidylglycerophosphate (PGP). Sixth, phosphatidylglycerophosphatase and protein-tyrosine phosphatase dephosphorylates PGP to form phosphatidylglycerol (PG). Last, cardiolipin synthase catalyzes the synthesis of cardiolipin by transferring a phosphatidyl group from a second CDP-diacylglycerol to PG. It requires a divalent metal cation cofactor.

Reactions among these elements
1. Dihydroxyacetone phosphate + NADH => Glycerol 3-phosphate + NAD; enzyme: Glycerol-3-phosphate dehydrogenase [NAD(+)], cytoplasmic (GPD1)

Proteins
Glycerol-3-phosphate dehydrogenase [NAD(+)], cytoplasmic (GPD1, P21695); 1-Acyl-sn-glycerol-3-phosphate acyltransferase epsilon (AGPAT5, Q9NUQ2); Phosphatidate cytidylyltransferase 2 (CDS2, O95674); CDP-diacylglycerol--glycerol-3-phosphate 3-phosphatidyltransferase, mitochondrial (PGS1, Q32NB8); Phosphatidylglycerophosphatase and protein-tyrosine phosphatase 1 (PTPMT1, Q8WUK0); Cardiolipin synthase (CRLS1, Q9UJA2); Glycerol-3-phosphate acyltransferase

Genes in the diagram
GPAM

Metabolites
Coenzyme A; Cytidine monophosphate; Cytidine triphosphate; Dihydroxyacetone phosphate; Glycerol 3-phosphate; Hydrogen Ion; NAD; NADH; Pentadecanoyl-CoA; PG(16:0/16:0); Phosphate; Pyrophosphate; Tridecanoyl-CoA; Water

References
PMID 16678169, PMID 21173190, PMID 22409430, PMID 16460752, PMID 24549054, PMID 7772607, PMID 14702039, PMID 17974005